A KEGG organism pathway
Organism: Burkholderia mallei 23344 (Prokaryotes > Bacteria > Betaproteobacteria > Burkholderia)
Genes are placed on KEGG's reference pathway by orthology. The organism may not use every step.

Reaction sequence 1:
(1) D-Glucose 1-phosphate => dTDP-glucose. dTTP + D-Glucose 1-phosphate <=> Diphosphate + dTDP-glucose (R02328, EC 2.7.7.24). Catalysed by glucose-1-phosphate thymidylyltransferase: rfbA (DM55_2454).
(2) dTDP-glucose => dTDP-4-oxo-6-deoxy-D-glucose. dTDP-glucose <=> dTDP-4-oxo-6-deoxy-D-glucose + H2O (R06513, EC 4.2.1.46). Catalysed by dTDP-glucose 4,6-dehydratase: rfbB (DM55_2453).
(3) dTDP-4-oxo-6-deoxy-D-glucose <=> dTDP-4-dehydro-beta-L-rhamnose (R06514, EC 5.1.3.13). Catalysed by dTDP-4-dehydrorhamnose 3,5-epimerase: rfbC (DM55_2455).
(4) dTDP-4-dehydro-beta-L-rhamnose => dTDP-L-rhamnose. dTDP-L-rhamnose + NADP+ <=> dTDP-4-dehydro-beta-L-rhamnose + NADPH + H+ (R02777, EC 1.1.1.133). Catalysed by dTDP-4-dehydrorhamnose reductase: rfbD (DM55_2456).

Further reactions:
* dTDP-6-deoxy-beta-L-talose <=> dTDP-L-rhamnose (R10279, EC 5.1.3.25). Catalysed by dTDP-L-rhamnose 4-epimerase: DM55_2460.

Compounds on the reference map, across all species:
D-Glucose 1-phosphate; dTDP-4-dehydro-beta-L-rhamnose; dTDP-glucose; dTDP-6-deoxy-beta-L-talose; dTDP-L-rhamnose; dTDP-4-amino-4,6-dideoxy-D-glucose; dTDP-D-glucuronate; dTDP-3,4-dioxo-2,6-dideoxy-D-glucose; dTDP-D-fucose; dTDP-4-dimethylamino-4,6-dideoxy-5-C-methyl-D-allose; dTDP-4-oxo-5-C-methyl-L-rhamnose; dTDP-4-amino-4,6-dideoxy-5-C-methyl-D-allose; dTDP-4-oxo-6-deoxy-D-glucose; dTDP-3-oxo-6-deoxy-D-glucose; dTDP-3-oxo-4,6-dideoxy-D-glucose; dTDP-3-amino-3,4,6-trideoxy-D-glucose; dTDP-D-desosamine; dTDP-6-deoxy-D-allose; dTDP-3-methyl-4-oxo-2,6-dideoxy-L-allose; dTDP-L-mycarose; Maltol; dTDP-L-megosamine; dTDP-L-olivose; dTDP-L-oleandrose; dTDP-4-oxo-2,6-dideoxy-D-glucose; dTDP-3-amino-3,6-dideoxy-D-glucose; dTDP-4-oxo-6-deoxy-D-allose; dTDP-4-oxo-2,6-dideoxy-L-mannose; dTDP-4-oxo-2,6-dideoxy-D-allose; dTDP-D-mycaminose; dTDP-3-amino-2,3,6-trideoxy-4-keto-D-glucose; dTDP-5-dimethyl-L-lyxose; dTDP-3-oxo-2,6-dideoxy-D-glucose; dTDP-2,6-dideoxy-D-kanosamine; dTDP-D-angolosamine; dTDP-4-oxo-2,3,6-trideoxy-D-glucose; dTDP-4-amino-2,3,4,6-tetradeoxy-D-glucose; dTDP-D-forosamine; dTDP-3-methyl-4-oxo-2,6-dideoxy-D-glucose; dTDP-3-amino-3,6-dideoxy-alpha-D-galactopyranose; dTDP-3-dimethylamino-3,6-dideoxy-alpha-D-galactopyranose; dTDP-3-dehydro-6-deoxy-alpha-D-galactopyranose; dTDP-3-acetamido-3,6-dideoxy-alpha-D-galactopyranose; dTDP-alpha-D-fucofuranose; dTDP-3-O-methyl-4-oxo-2,6-dideoxy-L-mannose; dTDP-3-N,N-dimethylamino-2,3,6-trideoxy-4-keto-D-glucose; dTDP-3-N,N-dimethylamino-4-oxo-2,3,6-trideoxy-L-allose; dTDP-4-hydroxyamino-4,6-dideoxy-alpha-D-glucose; dTDP-4-deoxy-4-thio-alpha-D-digitoxose; dTDP-3-O-methyl-beta-L-rhamnose; dTDP-4-oxo-alpha-D-xylose; dTDP-4-oxo-2-deoxy-alpha-D-pentos-2-ene; dTDP-4-oxo-2-deoxy-beta-L-xylose; dTDP-4-amino-2,4-dideoxy-beta-L-xylose; dTDP-4-methylamino-2,4-dideoxy-beta-L-xylose; dTDP-4-ethylamino-3-O-methyl-2,4-dideoxy-L-threo-pentopyranose; dTDP-3-methyl-4-oxo-alpha-D-ribopyranose; dTDP-madurosamine

The pathway described above: Polyketide sugar unit biosynthesis - Burkholderia mallei 23344
KEGG pathway bmal00523
Class: Metabolism > Metabolism of terpenoids and polyketides

Modules complete in this genome:
* dTDP-L-Rha biosynthesis, Glc-1P => dTDP-L-Rha (M00793)

Related pathways:
* Novobiocin biosynthesis; Amino sugar and nucleotide sugar metabolism; Streptomycin biosynthesis
